De Novo Triacylglycerol Biosynthesis TG(15:0/14:0/14:1(9Z)) (SMP0151424, PW153093)

Organism: Bos taurus
Category: Metabolite Pathway / Metabolic
Propagated by homology from SMP0016929

Description
A triglyceride (TG, triacylglycerol, TAG, or triacylglyceride) is an ester derived from glycerol and three fatty acids. Triglycerides are the main constituents of body fat in humans and other animals, as well as vegetable fat. They are also present in the blood to enable the bidirectional transference of adipose fat and blood glucose from the liver, and are a major component of human skin oils. (Wikipedia) De novo biosynthesis of triglycerides is also known as the phosphatidic acid pathway, and it is mainly associated with the liver and adipose tissue. All membrane-localized enzymes are coloured dark green in the image. First, dihydroxyacetone phosphate (or glycerone phosphate) from glycolysis is used by the cytosolic enzyme glycerol-3-phosphate dehydrogenase [NAD(+)] to synthesize sn-glycerol 3-phosphate. Second, the mitochondrial outer membrane enzyme glycerol-3-phosphate acyltransferase esterifies an acyl-group to the sn-1 position of sn-glycerol 3-phosphate to form 1-acyl-sn-glycerol 3-phosphate (lysophosphatidic acid or LPA). The next three steps are localized to the endoplasmic reticulum membrane. The enzyme 1-acyl-sn-glycerol-3-phosphate acyltransferase converts LPA into phosphatidic acid (1,2-diacyl-sn-glycerol 3-phosphate) by esterifying an acyl-group to the sn-2 position of the glycerol backbone. Next, magnesium-dependent phosphatidate phosphatase catalyzes the conversion of phosphatidic acid into diacylglycerol. Last, the enzyme diacylglycerol O-acyltransferase synthesizes triacylglycerol from diacylglycerol and a fatty acyl-CoA.

Reactions among these elements
1. Dihydroxyacetone phosphate + NADH => Glycerol 3-phosphate + NAD; enzyme: Glycerol-3-phosphate dehydrogenase [NAD(+)], cytoplasmic (GPD1)
2. Pentadecanoyl-CoA + Glycerol 3-phosphate => Coenzyme A + LysoPA(15:0/0:0); enzyme: Glycerol-3-phosphate acyltransferase (GNPAT), glycerol-3-phosphate acyltransferase
3. LysoPA(15:0/0:0) + Tetradecanoyl-CoA  => Coenzyme A + PA(15:0/14:0); enzyme: 1-Acyl-sn-glycerol-3-phosphate acyltransferase
4. PA(15:0/14:0) + Water => DG(15:0/14:0/0:0) + Phosphate; enzyme: Phosphatidate phosphatase
5. DG(15:0/14:0/0:0) + Myristoleoyl-CoA => TG(15:0/14:0/14:1(9Z)) + Coenzyme A; enzyme: Diacylglycerol O-acyltransferase

Proteins
Glycerol-3-phosphate dehydrogenase [NAD(+)], cytoplasmic (GPD1, Q5EA88); Glycerol-3-phosphate dehydrogenase [NAD(+)], cytoplasmic (GPD1, Q2HJE6); Glycerol-3-phosphate acyltransferase; 1-acyl-sn-glycerol-3-phosphate acyltransferase

Genes in the diagram
GPAM, AGPAT1, LPIN1, DGAT1

Metabolites
Coenzyme A; DG(15:0/14:0/0:0); Dihydroxyacetone phosphate; Glycerol 3-phosphate; Hydrogen Ion; LysoPA(15:0/0:0); Myristoleoyl-CoA; NAD; NADH; PA(15:0/14:0); Pentadecanoyl-CoA; Phosphate; Tetradecanoyl-CoA ; TG(15:0/14:0/14:1(9Z)); Water

References
PMID 16305752, PMID 16276094, PMID 11860120, PMID 19393038, PMID 11827942, PMID 12077321